One subsystem of Model Exported from COBRA Toolbox (emilpaulitz/PCM), a genome-scale metabolic model of an organism or community that the file does not name: 8 reactions and 5 genes.

- 5-Aminoimidazole ribonucleotide + CO2, carbon dioxide + 0.209747 prot_G00521 => H+, proton + 5-amino-1-(5-phosphonato-D-ribosyl)imidazolium-4-carboxylate in the chloroplast. PIMCAR carboxy-lyase (EC 4.1.1.21), encoded by ATShahdara_2G35800.
- H+, proton + 5-amino-1-(5-phosphonato-D-ribosyl)imidazolium-4-carboxylate + 0.209747 prot_G00521 => 5-Aminoimidazole ribonucleotide + CO2, carbon dioxide in the chloroplast. 1-(5-phospho-D-ribosyl)-5-amino-4-imidazolecarboxylate carboxy-lyase (EC 4.1.1.21), encoded by ATShahdara_2G35800.
- 5-Aminoimidazole ribonucleotide + CO2, carbon dioxide + 0.209747 prot_G00521 => H+, proton + 5-amino-1-(5-phosphonato-D-ribosyl)imidazolium-4-carboxylate in the chloroplast. 1-(5-phospho-D-ribosyl)-5-amino-4-imidazolecarboxylate carboxy-lyase (reversible) (EC 4.1.1.21), encoded by ATShahdara_2G35800.
- Adenosine 5-triphosphate + Aspartate + 5-amino-1-(5-phosphonato-D-ribosyl)imidazolium-4-carboxylate + 0.138602 prot_G00732 => Adenosine 5-diphosphate + Orthophosphate + 2 H+, proton + (2S)-2-[5-amino-1-(5-O-phosphonato-beta-D-ribosyl)imidazole-4-carboxamido]succinate in the chloroplast. SAICAR synthetase (EC 6.3.2.6), encoded by ATShahdara_3G30410.
- (2S)-2-[5-amino-1-(5-O-phosphonato-beta-D-ribosyl)imidazole-4-carboxamido]succinate + 1.83548 prot_G00000 => 5-amino-1-(5-phospho-D-ribosyl)imidazole-4-carboxamide + Fumarate in the chloroplast. 1-(5'-phosphoribosyl)-5-amino-4-(N-succinocarboxamide)-imidazole AMP-lyase (EC 4.3.2.2), encoded by ATShahdara_1G41430.
- (2S)-2-[5-amino-1-(5-O-phosphonato-beta-D-ribosyl)imidazole-4-carboxamido]succinate + 1.85419 prot_G01120 => 5-amino-1-(5-phospho-D-ribosyl)imidazole-4-carboxamide + Fumarate in the chloroplast. 1-(5'-phosphoribosyl)-5-amino-4-(N-succinocarboxamide)-imidazole AMP-lyase (EC 4.3.2.2), encoded by ATShahdara_4G25640.
- H2O, water + Inosine 5-Monophosphate + 1.74961 prot_G00547 => 5-Formamidoimidazole-4-carboxamide ribotide in the chloroplast. IMP 1,2-hydrolase (decyclizing) (EC 3.5.4.10), encoded by ATShahdara_2G33290.
- 5-Formamidoimidazole-4-carboxamide ribotide + 1.74961 prot_G00547 => H2O, water + Inosine 5-Monophosphate in the chloroplast. IMP 1,2-hydrolase (decyclizing) (reversible) (EC 3.5.4.10), encoded by ATShahdara_2G33290.

Genes: ATShahdara_2G35800, ATShahdara_2G33290, ATShahdara_1G41430, ATShahdara_4G25640, ATShahdara_3G30410

Subsystem: MetaCyc:inosine-5'-phosphate biosynthesis II